dTDP-L-rhamnose biosynthesis in an organism or community that the file does not name
Subsystem of Cecum.out.p_ctg.gfa.seq.fa.len.circular.fa.085 (ParkinsonLab/ChickenGIT_modeling), a genome-scale metabolic model of an organism or community that the file does not name. It holds 5 reactions and 1 gene.

1. alpha-D-Glucose 1-phosphate 1,6-phosphomutase, EC 5.4.2.2, 2.7.5.1
   Glucose-1-phosphate ⇌ D-glucose-6-phosphate  (cytosol)
   Genes: Cecum_out_p_ctg_gfa_seq_fa_len_circular__375177_373840

2. D-Ribose 1,5-phosphomutase, EC 5.4.2.2, 2.7.5.1
   Ribose 1-phosphate ⇌ ribose-5-phosphate  (cytosol)
   Genes: Cecum_out_p_ctg_gfa_seq_fa_len_circular__375177_373840

3. alpha-D-Hexose 1-phosphate 1,6-phosphomutase, EC 5.4.2.2, 2.7.5.1
   alpha-D-Hexose 1-phosphate ⇌ alpha-D-Hexose 6-phosphate  (cytosol)
   Genes: Cecum_out_p_ctg_gfa_seq_fa_len_circular__375177_373840

4. alpha-D-glucose 1,6-phosphomutase, EC 5.4.2.2, 2.7.5.1
   Glucose-1-phosphate ⇌ beta-D-Glucose 6-phosphate  (cytosol)
   Genes: Cecum_out_p_ctg_gfa_seq_fa_len_circular__375177_373840

5. D-Ribose 1,5-phosphomutase, EC 5.4.2.2, 2.7.5.1
   Ribose 1-phosphate ⇌ alpha-D-Ribose 5-phosphate  (cytosol)
   Genes: Cecum_out_p_ctg_gfa_seq_fa_len_circular__375177_373840